Path2Models BMID000000140572: Cyanoamino acid metabolism
Organism: Dehalogenimonas lykanthroporepellens (strain ATCC BAA-1523 / JCM 15061 / BL-DC-9)
1 reaction and 2 genes.
The model assigns no subsystems; reactions are grouped by the KEGG pathway of their KEGG reaction, so a group may be only a fragment of its pathway. Arrows are two-way because the pipeline did not curate directions.

1. 5,10-Methylenetetrahydrofolate:glycine hydroxymethyltransferase (MNXR2619_i), EC 2.1.2.1
   (6R)-5,10-methylenetetrahydrofolate + H2O + glycine <=> L-serine + (6S)-5,6,7,8-tetrahydrofolate  (intracellular)
   Genes: Dehly_1131 or MetaCyc_GH8P_1167_MONOMER
   KEGG R00945

Genes: Dehly_1131, MetaCyc_GH8P_1167_MONOMER